One subsystem of Path2Models BMID000000142571, a genome-scale metabolic model of Chlamydia trachomatis F/SotonF3: 7 reactions and 4 genes.
The model assigns no subsystems; reactions are grouped by the KEGG pathway of their KEGG reaction, so a group may be only a fragment of its pathway. Arrows are two-way because the pipeline did not curate directions.

1. R07765, EC 1.3.1.93
   H(+) + NADH(2-) + (2E)-Octadecenoyl-[acp] <-> Octadecanoyl-[acyl-carrier protein] + NAD(+)  (intracellular)
   Genes: SOTONF3_00106

2. R07764, EC 4.2.1.134
   H2O + (2E)-Octadecenoyl-[acp] <-> 3-Hydroxyoctadecanoyl-[acp]  (intracellular)
   Genes: SOTONF3_00563

3. R07763, EC 1.1.1.100
   H(+) + 3-Oxostearoyl-[acp] + NADPH <-> 3-Hydroxyoctadecanoyl-[acp] + NADP(+)  (intracellular)
   Genes: SOTONF3_00246

4. R07759, EC 1.1.1.-, 1.1.1.211, 1.1.1.330
   H(+) + 3-oxooctadecanoyl-CoA(4-) + NADPH <-> 3-hydroxyoctadecanoyl-CoA(4-) + NADP(+)  (intracellular)
   Genes: SOTONF3_00246

5. R07762, EC 2.3.1.179, 2.3.1.199, 2.3.1.41
   CO(2) + 3-Oxostearoyl-[acp] + holo-[acyl-carrier protein] <-> carboxyacetyl-[acyl-carrier protein] + palmitoyl-[acyl-carrier protein]  (intracellular)
   Genes: SOTONF3_00823

6. Stearoyl-CoA hydrolase, EC 3.1.2.2, 3.1.2.20
   H2O + stearoyl-CoA(4-) <-> H(+) + CoA + stearate  (intracellular)

7. Palmitoyl-CoA hydrolase, EC 3.1.2.2, 3.1.2.22
   H2O + palmitoyl-CoA <-> H(+) + palmitate + CoA  (intracellular)

Subsystem: Biosynthesis of unsaturated fatty acids